Citrate cycle (TCA cycle) in Streptomyces griseus subsp. griseus (strain JCM 4626 / NBRC 13350)
Subsystem of Path2Models BMID000000140768, a genome-scale metabolic model of Streptomyces griseus subsp. griseus (strain JCM 4626 / NBRC 13350). It holds 25 reactions and 42 genes.
The model assigns no subsystems; reactions are grouped by the KEGG pathway of their KEGG reaction, so a group may be only a fragment of its pathway. Arrows are two-way because the pipeline did not curate directions.

1. oxalosuccinate carboxy-lyase (2-oxoglutarate-forming) (MNXR5404_i), EC 1.1.1.41, 1.1.1.42, 4.1.1.-
   H(+) + oxalatosuccinate(3-) ⇌ CO(2) + 2-oxoglutarate  (intracellular)
   Genes: SGR_1224

2. 2-oxoglutarate:ferredoxin oxidoreductase (decarboxylating) (MNXR3972_i), EC 1.2.7.3
   2 H(+) + CO(2) + 2 reduced ferredoxin + succinyl-CoA(5-) ⇌ CoA + 2 oxidized ferredoxin + 2-oxoglutarate  (intracellular)
   Genes: SGR_2929 or SGR_2930 or SGR_2226 or SGR_2624 or SGR_5329 or SGR_5330 or SGR_689

3. R00621 (MNXR59171_i), EC 1.2.4.2
   2 H(+) + 2-oxoglutarate + Thiamine diphosphate ⇌ CO(2) + 3-Carboxy-1-hydroxypropyl-ThPP  (intracellular)
   Genes: SGR_2226 or SGR_2624 or SGR_2929 or SGR_2930 or SGR_5329 or SGR_5330 or SGR_689

4. R03316 (MNXR59473_i), EC 1.2.4.2
   [Dihydrolipoyllysine-residue succinyltransferase] S-succinyldihydrolipoyllysine + Thiamine diphosphate ⇌ 3-Carboxy-1-hydroxypropyl-ThPP + Enzyme N6-(lipoyl)lysine  (intracellular)
   Genes: SGR_2226 or SGR_2624 or SGR_2929 or SGR_2930 or SGR_5329 or SGR_5330 or SGR_689

5. R03270 (MNXR59470_i), EC 1.2.4.1
   H(+) + [Dihydrolipoyllysine-residue acetyltransferase] S-acetyldihydrolipoyllysine + Thiamine diphosphate ⇌ 2-Hydroxyethyl-ThPP + Enzyme N6-(lipoyl)lysine  (intracellular)
   Genes: SGR_3748 or SGR_3749 or SGR_3765 or SGR_3766 or SGR_5130 or SGR_5327 or SGR_2624 or SGR_3750 or SGR_3767 or SGR_5330 or SGR_689

6. pyruvate:thiamin diphosphate acetaldehydetransferase (decarboxylating) (MNXR59103_i), EC 1.2.4.1, 2.2.1.6, 4.1.1.1
   H(+) + H(+) + pyruvate + Thiamine diphosphate ⇌ CO(2) + 2-Hydroxyethyl-ThPP  (intracellular)
   Genes: SGR_3748 or SGR_3749 or SGR_3765 or SGR_3766 or SGR_5130 or SGR_5327 or SGR_1999 or SGR_2000 or SGR_4789 or SGR_6206 or SGR_2624 or SGR_3750 or SGR_3767 or SGR_5330 or SGR_689

7. GTP:oxaloacetate carboxy-lyase (adding GTP;phosphoenolpyruvate-forming) (MNXR55831_i), EC 4.1.1.32
   H(+) + oxaloacetate + GTP ⇌ CO(2) + GDP(2-) + phosphoenolpyruvate  (intracellular)
   Genes: SGR_2556 or SGR_4379

8. ITP:oxaloacetate carboxy-lyase (adding ITP; phosphoenolpyruvate-forming) (MNXR57656_i), EC 4.1.1.32, 4.1.1.49
   H(+) + CO(2) + phosphoenolpyruvate + IDP ⇌ ITP(3-) + oxaloacetate  (intracellular)
   Genes: SGR_2556 or SGR_4379

9. Succinate:CoA ligase (IDP-forming) (MNXR59181_i), EC 6.2.1.4
   H(+) + phosphate + IDP + succinyl-CoA(5-) ⇌ CoA + succinate(2-) + ITP(3-)  (intracellular)
   Genes: SGR_2722 or SGR_2723

10. Succinate:CoA ligase (ADP-forming) (MNXR4958_i), EC 6.2.1.4, 6.2.1.5
   ADP + phosphate + succinyl-CoA(5-) ⇌ CoA + succinate(2-) + ATP  (intracellular)
   Genes: SGR_2722 or SGR_2723

11. Succinate:CoA ligase (GDP-forming) (MNXR55927_i), EC 6.2.1.4
   H(+) + CoA + succinate(2-) + GTP ⇌ GDP(2-) + phosphate + succinyl-CoA(5-)  (intracellular)
   Genes: SGR_2722 or SGR_2723

12. succinyl-CoA:enzyme N6-(dihydrolipoyl)lysine S-succinyltransferase (MNXR15076_i), EC 2.3.1.61
   dihydrolipoylprotein + succinyl-CoA(5-) ⇌ CoA + [Dihydrolipoyllysine-residue succinyltransferase] S-succinyldihydrolipoyllysine  (intracellular)
   Genes: SGR_5329 or SGR_2226 or SGR_2624 or SGR_2929 or SGR_2930 or SGR_5330 or SGR_689

13. Succinate:ubiquinone oxidoreductase (MNXR35686_i), EC 1.3.5.1
   succinate(2-) + Ubiquinone ⇌ Ubiquinol + fumarate(2-)  (intracellular)
   Genes: SGR_2687 or SGR_2688 or SGR_2689 or SGR_2690 or SGR_705 or SGR_706 or SGR_707

14. (S)-malate hydro-lyase (fumarate-forming) (MNXR2338_i), EC 4.2.1.2
   H2O + fumarate(2-) ⇌ (S)-malate  (intracellular)
   Genes: SGR_2481 or SGR_2491

15. (S)-malate:NAD+ oxidoreductase (MNXR3464_i), EC 1.1.1.299, 1.1.1.37, 1.1.1.38
   H(+) + NADH(2-) + oxaloacetate ⇌ NAD(+) + (S)-malate  (intracellular)
   Genes: SGR_2711

16. enzyme N6-(dihydrolipoyl)lysine:NAD+ oxidoreductase (MNXR60456_i), EC 1.8.1.4
   H(+) + NADH(2-) + Enzyme N6-(lipoyl)lysine ⇌ dihydrolipoylprotein + NAD(+)  (intracellular)
   Genes: SGR_2624 or SGR_5330 or SGR_689 or SGR_2226 or SGR_2929 or SGR_2930 or SGR_5329 or SGR_3748 or SGR_3749 or SGR_3750 or SGR_3765 or SGR_3766 or SGR_3767 or SGR_5130 or SGR_5327

17. acetyl-CoA:enzyme N6-(dihydrolipoyl)lysine S-acetyltransferase (MNXR15075_i), EC 2.3.1.12
   dihydrolipoylprotein + acetyl-CoA(4-) ⇌ CoA + [Dihydrolipoyllysine-residue acetyltransferase] S-acetyldihydrolipoyllysine  (intracellular)
   Genes: SGR_3750 or SGR_3767 or SGR_2624 or SGR_3748 or SGR_3749 or SGR_3765 or SGR_3766 or SGR_5130 or SGR_5327 or SGR_5330 or SGR_689

18. Isocitrate:NAD+ oxidoreductase (decarboxylating) (MNXR31728_i), EC 1.1.1.286, 1.1.1.41
   NAD(+) + isocitrate(3-) ⇌ NADH(2-) + CO(2) + 2-oxoglutarate  (intracellular)
   Genes: SGR_1224

19. pyruvate:ferredoxin 2-oxidoreductase (CoA-acetylating) (MNXR56605_i), EC 1.2.7.-, 1.2.7.1
   H(+) + CO(2) + reduced ferredoxin + acetyl-CoA(4-) ⇌ CoA + oxidized ferredoxin + pyruvate  (intracellular)
   Genes: SGR_2624 or SGR_3748 or SGR_3749 or SGR_3750 or SGR_3765 or SGR_3766 or SGR_3767 or SGR_5130 or SGR_5327 or SGR_5330 or SGR_689

20. ATP:oxaloacetate carboxy-lyase (transphosphorylating;phosphoenolpyruvate-forming) (MNXR4383_i), EC 4.1.1.49
   CO(2) + ADP + phosphoenolpyruvate ⇌ ATP + oxaloacetate  (intracellular)
   Genes: SGR_2556 or SGR_4379

21. acetyl-CoA:oxaloacetate C-acetyltransferase (thioester-hydrolysing) (MNXR1298_i), EC 2.3.3.1, 2.3.3.3, 4.1.3.7
   H2O + acetyl-CoA(4-) + oxaloacetate ⇌ H(+) + CoA + citrate  (intracellular)
   Genes: SGR_1691 or SGR_1692 or SGR_3076 or SGR_4826 or SGR_1172 or SGR_5475 or SGR_561

22. citrate hydro-lyase (cis-aconitate-forming) (MNXR443_i), EC 4.2.1.3, 4.2.1.4
   H2O + cis-aconitate(3-) ⇌ citrate  (intracellular)
   Genes: SGR_1506

23. acetyl-CoA:oxaloacetate C-acetyltransferase [(pro-S)-carboxymethyl-forming, ADP-phosphorylating] (MNXR389_i), EC 2.3.3.8, 4.1.3.6
   CoA + citrate + ATP ⇌ acetyl-CoA(4-) + oxaloacetate + ADP + phosphate  (intracellular)
   Genes: SGR_1691 or SGR_1692 or SGR_3076 or SGR_4826 or SGR_1172 or SGR_5475 or SGR_561

24. Isocitrate:NADP+ oxidoreductase (MNXR35657_i), EC 1.1.1.42
   H(+) + oxalatosuccinate(3-) + NADPH ⇌ NADP(+) + isocitrate(3-)  (intracellular)
   Genes: SGR_1224

25. isocitrate hydro-lyase (cis-aconitate-forming) (MNXR30609_i), EC 4.2.1.3
   H2O + cis-aconitate(3-) ⇌ isocitrate(3-)  (intracellular)
   Genes: SGR_1506

Genes: SGR_3748, SGR_3749, SGR_3765, SGR_3766, SGR_5130, SGR_5327, SGR_1999, SGR_2000, SGR_4789, SGR_6206, SGR_2624, SGR_3750, SGR_3767, SGR_5330, SGR_689, SGR_2226, SGR_2929, SGR_2930, SGR_5329, SGR_2556, SGR_4379, SGR_2722, SGR_2723, SGR_1224, SGR_2481, SGR_2491, SGR_1506, SGR_1691, SGR_1692, SGR_3076, SGR_4826, SGR_1172, SGR_5475, SGR_561, SGR_2711, SGR_2687, SGR_2688, SGR_2689, SGR_2690, SGR_705, SGR_706, SGR_707